Alternate Carbon Metabolism in an organism or community that the file does not name
Subsystem of JX_bin_36_pep (JianfengLiu1/Biohydrogen_GEMs_iMeta), a genome-scale metabolic model of an organism or community that the file does not name. It holds 50 reactions and 39 genes.
The model file names no subsystems; reactions are grouped by the subsystem or pathway that their identifiers have in BiGG, VMH, KEGG or MetaCyc, so a group may be only a fragment of its pathway.

1. N-acetylglucosamine-6-phosphate deacetylase (AGDC), EC 3.5.1.25
   N-Acetyl-D-glucosamine 6-phosphate + H2O => Acetate + D-Glucosamine 6-phosphate  (cytosol)
   Rhea 22936, 22937; KEGG R02059; MetaNetX MNXR95528

2. Alcohol dehydrogenase (glycerol) (ALCD19), EC 1.1.1.21, 1.1.1.72
   D-Glyceraldehyde + H+ + NADH <=> Glycerol + NAD+  (cytosol)
   Genes: JX_bin_36_GM000350 or JX_bin_36_GM000966
   Rhea 30027, 30028; KEGG R01036; MetaNetX MNXR95709

3. Glycerol kinase (GLYK), EC 2.7.1.30
   ATP + Glycerol => ADP + Glycerol 3-phosphate + H+  (cytosol)
   Genes: JX_bin_36_GM001076
   Rhea 21644, 21645; KEGG R00847; MetaNetX MNXR100348

4. Glycerol-3-phosphate dehydrogenase (NADP) (G3PD2), EC 1.1.1.94
   Glycerol 3-phosphate + NADP+ <=> Dihydroxyacetone phosphate + H+ + NADPH  (cytosol)
   Genes: JX_bin_36_GM001671
   Rhea 11096, 11097; KEGG R00844; MetaNetX MNXR99877

5. Rhamnulose-1-phosphate aldolase (RMPA), EC 4.1.2.19
   L-Rhamnulose 1-phosphate <=> Dihydroxyacetone phosphate + L-Lactaldehyde  (cytosol)
   Genes: JX_bin_36_GM001210
   Rhea 19689, 19690; KEGG R02263; MetaNetX MNXR104043

6. Tagatose-bisphosphate aldolase (TGBPA), EC 4.1.2.40
   D-Tagatose 1,6-biphosphate <=> Dihydroxyacetone phosphate + Glyceraldehyde 3-phosphate  (cytosol)
   Rhea 22948, 22949; KEGG R01069; MetaNetX MNXR104798

7. Lacaldehyde reductase (S-propane-1,2-diol forming) (LCARS), EC 1.1.1.77
   H+ + L-Lactaldehyde + NADH <=> (S)-Propane-1,2-diol + NAD+  (cytosol)
   Genes: JX_bin_36_GM001281
   Rhea 15933, 15934; KEGG R02258; MetaNetX MNXR95714

8. Alcohol dehydrogenase (butanol) (ALCD4), EC 1.1.1.-
   Butanol + NAD+ <=> Butanal + H+ + NADH  (cytosol)
   Genes: JX_bin_36_GM000966
   Rhea 33199, 33200; KEGG R03544; MetaNetX MNXR95728

9. Aldehyde dehydrogenase (butanal, NAD) (ALDD4)
   Butanal + H2O + NAD+ => Butyrate (n-C4:0) + 2 H+ + NADH  (cytosol)
   MetaNetX MNXR95755

10. Acetyl-CoA:butyrate-CoA transferase (BUTCT), EC 2.8.3.8
   Acetyl-CoA + Butyrate (n-C4:0) => Acetate + Butanoyl-CoA  (cytosol)
   MetaNetX MNXR96217

11. L-arabinose isomerase (ARAI), EC 5.3.1.4, 5.3.1.5
   L-Arabinose <=> L-Ribulose  (cytosol)
   Genes: JX_bin_36_GM000623
   MetaNetX MNXR95922

12. L-ribulokinase (L-ribulose) (RBK_L1), EC 2.7.1.16
   ATP + L-Ribulose => ADP + H+ + L-Ribulose 5-phosphate  (cytosol)
   Genes: JX_bin_36_GM000238
   Rhea 22072, 22073; KEGG R02439; MetaNetX MNXR103433

13. L-ribulose-phosphate 4-epimerase (RBP4E), EC 5.1.3.4
   L-Ribulose 5-phosphate <=> D-Xylulose 5-phosphate  (cytosol)
   Genes: JX_bin_36_GM000622
   Rhea 22368, 22369; KEGG R05850; MetaNetX MNXR103434

14. 3,5-cyclic-nucleotide phosphodiesterase (CDGUNPD)
   Cyclic diguanosine monophosphate + H2O => 5-Phosphoguanylyl(3->5)guanosine + H+  (cytosol)
   Genes: JX_bin_36_GM000240 or JX_bin_36_GM000796 or JX_bin_36_GM001373 or JX_bin_36_GM001533 or JX_bin_36_GM001568
   MetaNetX MNXR96524

15. 2-dehydro-3-deoxygluconokinase (DDGLK), EC 2.7.1.178, 2.7.1.45
   2-Dehydro-3-deoxy-D-gluconate + ATP => 2-Dehydro-3-deoxy-D-gluconate 6-phosphate + ADP + H+  (cytosol)
   Genes: JX_bin_36_GM000493
   Rhea 14797, 14798; KEGG R01541; MetaNetX MNXR138209

16. Fructose-1-phosphate kinase (FRUK), EC 2.7.1.56
   ATP + D-Fructose 1-phosphate => ADP + D-Fructose 1,6-bisphosphate + H+  (cytosol)
   Genes: JX_bin_36_GM001300
   Rhea 14213, 14214; MetaNetX MNXR99652

17. A-galactosidase (melibiose) (GALS3), EC 3.2.1.22
   H2O + Melibiose => D-Galactose + D-Glucose  (cytosol)
   Genes: JX_bin_36_GM000105 or JX_bin_36_GM000150 or JX_bin_36_GM001385
   MetaNetX MNXR138470

18. Galactokinase (GALKr), EC 2.7.1.6
   ATP + D-Galactose <=> ADP + Alpha-D-Galactose 1-phosphate + H+  (cytosol)
   Genes: JX_bin_36_GM001107
   Rhea 13553, 13554; KEGG R01092; MetaNetX MNXR99985

19. B-galactosidase (LACZ), EC 3.2.1.108, 3.2.1.23
   H2O + Lactose => D-Galactose + D-Glucose  (cytosol)
   Genes: JX_bin_36_GM000715
   Rhea 10076, 10077; KEGG R01100, R06114; MetaNetX MNXR101000

20. Mannitol-1-phosphate 5-dehydrogenase (M1PD), EC 1.1.1.17
   D-Mannitol 1-phosphate + NAD+ <=> D-Fructose 6-phosphate + H+ + NADH  (cytosol)
   Rhea 19661, 19662; KEGG R02703; MetaNetX MNXR101311

21. Mannose-6-phosphate isomerase (MAN6PI), EC 5.3.1.8
   D-Mannose 6-phosphate <=> D-Fructose 6-phosphate  (cytosol)
   KEGG R01819; MetaNetX MNXR101382

22. 2-Oxobutanoate formate lyase (OBTFL), EC 2.3.1.54
   2-Oxobutanoate + CoA => Formate + Propanoyl-CoA  (cytosol)
   Genes: JX_bin_36_GM001153
   Rhea 28054, 28055; KEGG R06987; MetaNetX MNXR102135

23. Phosphate acetyltransferase (PTA2), EC 2.3.1.222, 2.3.1.8
   Phosphate + Propanoyl-CoA => CoA + Propanoyl phosphate  (cytosol)
   Genes: JX_bin_36_GM001784
   Rhea 28046, 28047; KEGG R00921; MetaNetX MNXR102416

24. Propionate kinase (PPAKr), EC 2.7.2.15
   ADP + Propanoyl phosphate <=> ATP + Propionate (n-C3:0)  (cytosol)
   Genes: JX_bin_36_GM001783
   MetaNetX MNXR95897

25. Phosphofructokinase (PFK_2), EC 2.7.1.11, 2.7.1.144, 2.7.1.56
   ATP + D-Tagatose 6-phosphate => ADP + H+ + D-Tagatose 1,6-biphosphate  (cytosol)
   Genes: JX_bin_36_GM001633
   Rhea 12420, 12421; KEGG R03236; MetaNetX MNXR102509

26. Phosphoglucomutase (PGMT), EC 5.4.2.2, 5.4.2.5, 5.4.2.8
   D-Glucose 1-phosphate <=> D-Glucose 6-phosphate  (cytosol)
   Genes: JX_bin_36_GM000934 or JX_bin_36_GM000989
   KEGG R08639; MetaNetX MNXR102548

27. Phosphomannomutase (PMANM), EC 5.4.2.8
   D-Mannose 1-phosphate <=> D-Mannose 6-phosphate  (cytosol)
   Genes: JX_bin_36_GM000502
   Rhea 11140, 11141; KEGG R01818; MetaNetX MNXR101729

28. Phosphopentomutase (PPM), EC 5.4.2.2, 5.4.2.7
   Alpha-D-Ribose 1-phosphate <=> Alpha-D-Ribose 5-phosphate  (cytosol)
   Genes: JX_bin_36_GM000933
   MetaNetX MNXR103115

29. Phosphopentomutase 2 (deoxyribose) (PPM2), EC 5.4.2.7
   2-Deoxy-D-ribose 1-phosphate <=> 2-Deoxy-D-ribose 5-phosphate  (cytosol)
   Genes: JX_bin_36_GM000933
   Rhea 25205, 25206; KEGG R02749; MetaNetX MNXR103116

30. L-rhamnose isomerase (RMI), EC 5.3.1.14
   L-Rhamnose <=> L-Rhamnulose  (cytosol)
   Genes: JX_bin_36_GM001211
   Rhea 23160, 23161; KEGG R02437; MetaNetX MNXR104038

31. Rhamnulokinase (RMK), EC 2.7.1.5
   ATP + L-Rhamnulose => ADP + H+ + L-Rhamnulose 1-phosphate  (cytosol)
   Genes: JX_bin_36_GM001212
   Rhea 20117, 20118; KEGG R03014; MetaNetX MNXR104039

32. Taurine dioxygenase (TAUDO), EC 1.14.11.17
   2-Oxoglutarate + O2 + Taurine => Aminoacetaldehyde + CO2 + H+ + Sulfite + Succinate  (cytosol)
   Rhea 15909, 15910; KEGG R05320; MetaNetX MNXR104730

33. Trehalose-6-phosphate hydrolase (TRE6PH), EC 3.2.1.122, 3.2.1.93
   H2O + Alpha,alpha'-Trehalose 6-phosphate => D-Glucose 6-phosphate + D-Glucose  (cytosol)
   Genes: JX_bin_36_GM001283
   Rhea 23008, 23009; KEGG R00837, R06113; MetaNetX MNXR104925

34. UDPglucose 4-epimerase (UDPG4E), EC 5.1.3.2
   UDPglucose <=> UDPgalactose  (cytosol)
   Genes: JX_bin_36_GM001108 or JX_bin_36_GM001663
   Rhea 22168, 22169; KEGG R00291; MetaNetX MNXR143428

35. Xylose isomerase (XYLI1), EC 5.3.1.5
   D-Xylose <=> D-Xylulose  (cytosol)
   Rhea 22816, 22817; KEGG R01432; MetaNetX MNXR105253

36. Xylulokinase (XYLK), EC 2.7.1.17
   ATP + D-Xylulose => ADP + H+ + D-Xylulose 5-phosphate  (cytosol)
   Genes: JX_bin_36_GM001613
   Rhea 10964, 10965; KEGG R01639; MetaNetX MNXR105255

37. 5-dehydro-D-gluconate reductase (5DGLCNR), EC 1.1.1.69
   5-Dehydro-D-gluconate + H+ + NADPH => D-Gluconate + NADP+  (cytosol)
   Genes: JX_bin_36_GM000180
   Rhea 23936, 23937; KEGG R01740; MetaNetX MNXR95065

38. 5-keto-D-gluconate 5-reductase (5DKGR)
   D-Gluconate + NAD+ <=> 5-Dehydro-D-gluconate + H+ + NADH  (cytosol)
   Genes: JX_bin_36_GM000180

39. Amylomaltase (maltotriose) (AMALT1), EC 2.4.1.25
   Maltose + Maltotriose => D-Glucose + Maltotetraose  (cytosol)
   Genes: JX_bin_36_GM001284
   MetaNetX MNXR95800

40. Amylomaltase (maltotetraose) (AMALT2), EC 2.4.1.25
   Maltose + Maltotetraose => D-Glucose + Maltopentaose  (cytosol)
   Genes: JX_bin_36_GM001284
   MetaNetX MNXR95801

41. Amylomaltase (maltopentaose) (AMALT3), EC 2.4.1.25
   Maltose + Maltopentaose => D-Glucose + Maltohexaose  (cytosol)
   Genes: JX_bin_36_GM001284
   MetaNetX MNXR95802

42. Amylomaltase (maltohexaose) (AMALT4), EC 2.4.1.25
   Maltose + Maltohexaose => D-Glucose + Maltoheptaose  (cytosol)
   Genes: JX_bin_36_GM001284
   MetaNetX MNXR95803

43. Maltodextrin glucosidase (maltoheptaose) (MLTG5), EC 3.2.1.20
   H2O + Maltoheptaose => D-Glucose + Maltohexaose  (cytosol)
   Genes: JX_bin_36_GM000105
   MetaNetX MNXR101623

44. Maltodextrin glucosidase (maltohexaose) (MLTG4), EC 3.2.1.20
   H2O + Maltohexaose => D-Glucose + Maltopentaose  (cytosol)
   Genes: JX_bin_36_GM000105
   MetaNetX MNXR101622

45. Maltodextrin glucosidase (maltopentaose) (MLTG3), EC 3.2.1.20, 3.2.1.74
   H2O + Maltopentaose => D-Glucose + Maltotetraose  (cytosol)
   Genes: JX_bin_36_GM000105
   MetaNetX MNXR101621

46. Maltodextrin glucosidase (maltotetraose) (MLTG2)
   H2O + Maltotetraose => D-Glucose + Maltotriose  (cytosol)
   Genes: JX_bin_36_GM000105
   MetaNetX MNXR101620

47. Maltodextrin glucosidase (maltotriose) (MLTG1), EC 3.2.1.20
   H2O + Maltotriose => D-Glucose + Maltose  (cytosol)
   Genes: JX_bin_36_GM000105
   MetaNetX MNXR101619

48. Phenylacetate-CoA ligase (PACCOAL), EC 6.2.1.30
   ATP + CoA + Phenylacetic acid => AMP + Phenylacetyl-CoA + Diphosphate  (cytosol)
   Genes: JX_bin_36_GM000220 or JX_bin_36_GM000943
   Rhea 20956, 20957; KEGG R02539; MetaNetX MNXR102315

49. Phenylacetyl-CoA thioesterase (PACOAT)
   H2O + Phenylacetyl-CoA => CoA + H+ + Phenylacetic acid  (cytosol)

Boundary reactions, extracellular space, both ways: (S)-Propane-1,2-diol.